# De Novo Triacylglycerol Biosynthesis TG(18:1(9Z)/16:1(9Z)/20:3(8Z,11Z,14Z)) (SMP0033141, PW034043)

Organism: Homo sapiens
Category: Metabolic

## Description
A triglyceride (TG, triacylglycerol, TAG, or triacylglyceride) is an ester derived from glycerol and three fatty acids. Triglycerides are the main constituents of body fat in humans and other animals, as well as vegetable fat. They are also present in the blood to enable the bidirectional transference of adipose fat and blood glucose from the liver, and are a major component of human skin oils. (Wikipedia) De novo biosynthesis of triglycerides is also known as the phosphatidic acid pathway, and it is mainly associated with the liver and adipose tissue. All membrane-localized enzymes are coloured dark green in the image. First, dihydroxyacetone phosphate (or glycerone phosphate) from glycolysis is used by the cytosolic enzyme glycerol-3-phosphate dehydrogenase [NAD(+)] to synthesize sn-glycerol 3-phosphate. Second, the mitochondrial outer membrane enzyme glycerol-3-phosphate acyltransferase esterifies an acyl-group to the sn-1 position of sn-glycerol 3-phosphate to form 1-acyl-sn-glycerol 3-phosphate (lysophosphatidic acid or LPA). The next three steps are localized to the endoplasmic reticulum membrane. The enzyme 1-acyl-sn-glycerol-3-phosphate acyltransferase converts LPA into phosphatidic acid (1,2-diacyl-sn-glycerol 3-phosphate) by esterifying an acyl-group to the sn-2 position of the glycerol backbone. Next, magnesium-dependent phosphatidate phosphatase catalyzes the conversion of phosphatidic acid into diacylglycerol. Last, the enzyme diacylglycerol O-acyltransferase synthesizes triacylglycerol from diacylglycerol and a fatty acyl-CoA.

## Proteins
Glycerol-3-phosphate acyltransferase 1, mitochondrial (GPAM, Q9HCL2); Glycerol-3-phosphate dehydrogenase [NAD(+)], cytoplasmic (GPD1, P21695); 1-acyl-sn-glycerol-3-phosphate acyltransferase alpha (AGPAT1, Q99943); Diacylglycerol O-acyltransferase 1 (DGAT1, O75907); Phosphatidate phosphatase LPIN1 (LPIN1, Q14693)

## Metabolites
Coenzyme A; DG(18:1(9Z)/16:1(9Z)/0:0); Dihomo-gamma-Linolenoyl-CoA; Dihydroxyacetone phosphate; Glycerol 3-phosphate; Hydrogen Ion; LPA(18:1(9Z)/0:0); NAD; NADH; Oleoyl-CoA; PA(18:1(9Z)/16:1(9Z)); Palmitoleyl-CoA; Phosphate; TG(18:1(9Z)/16:1(9Z)/20:3(8Z,11Z,14Z)); Water

## Steps
1. NADH + Dihydroxyacetone phosphate + Hydrogen Ion => NAD + Glycerol 3-phosphate; catalyst: Glycerol-3-phosphate dehydrogenase [NAD(+)], cytoplasmic (GPD1)
2. Oleoyl-CoA + Glycerol 3-phosphate => Coenzyme A + LPA(18:1(9Z)/0:0); catalyst: Glycerol-3-phosphate acyltransferase 1, mitochondrial (GPAM)
3. LPA(18:1(9Z)/0:0) + Palmitoleyl-CoA => Coenzyme A + PA(18:1(9Z)/16:1(9Z)); catalyst: 1-acyl-sn-glycerol-3-phosphate acyltransferase alpha (AGPAT1)
4. PA(18:1(9Z)/16:1(9Z)) + Water => DG(18:1(9Z)/16:1(9Z)/0:0) + Phosphate; catalyst: Phosphatidate phosphatase LPIN1 (LPIN1)
5. DG(18:1(9Z)/16:1(9Z)/0:0) + Dihomo-gamma-Linolenoyl-CoA => Coenzyme A + TG(18:1(9Z)/16:1(9Z)/20:3(8Z,11Z,14Z)); catalyst: Diacylglycerol O-acyltransferase 1 (DGAT1)

## Linked pathways
Glycolysis via Dihydroxyacetone phosphate

## References
PMID 18238778, PMID 21873652, PMID 16214399, PMID 8944226, PMID 24549054, PMID 7772607, PMID 14702039, PMID 17974005